E_coli_IAI1 (behzadk/ParaGEM): Sulfur metabolism
Organism: an organism or community that the file does not name
3 reactions and 4 genes.
The model file names no subsystems; reactions are grouped by the subsystem or pathway that their identifiers have in BiGG, VMH, KEGG or MetaCyc, so a group may be only a fragment of its pathway.

1. Aminoacetaldehyde oxidation
   Aminoacetaldehyde + H2O + NAD+ → Glycine + 2 H+ + NADH  (cytosol)
   Genes: CAQ99536_1 or CAR00553_1

2. Thiosulfate Reductase, EC 2.8.1.3
   2 Reduced glutathione + Thiosulfate ⇌ Oxidized glutathione + Hydrogen sulfide + Sulfite  (cytosol)

3. Sulfite reductase (NADPH2), EC 1.8.1.2
   5 H+ + 3 NADPH + Sulfite → 3 H2O + Hydrogen sulfide + 3 NADP+  (cytosol)
   Genes: CAQ99688_1 and CAQ99689_1

Genes: CAQ99536_1, CAR00553_1, CAQ99688_1, CAQ99689_1